Organism: Rattus norvegicus
Category: Metabolic
Propagated by homology from PW019928

Description
A triglyceride (TG, triacylglycerol, TAG, or triacylglyceride) is an ester derived from glycerol and three fatty acids. Triglycerides are the main constituents of body fat in humans and other animals, as well as vegetable fat. They are also present in the blood to enable the bidirectional transference of adipose fat and blood glucose from the liver, and are a major component of human skin oils. (Wikipedia) De novo biosynthesis of triglycerides is also known as the phosphatidic acid pathway, and it is mainly associated with the liver and adipose tissue. All membrane-localized enzymes are coloured dark green in the image. First, dihydroxyacetone phosphate (or glycerone phosphate) from glycolysis is used by the cytosolic enzyme glycerol-3-phosphate dehydrogenase [NAD(+)] to synthesize sn-glycerol 3-phosphate. Second, the mitochondrial outer membrane enzyme glycerol-3-phosphate acyltransferase esterifies an acyl-group to the sn-1 position of sn-glycerol 3-phosphate to form 1-acyl-sn-glycerol 3-phosphate (lysophosphatidic acid or LPA). The next three steps are localized to the endoplasmic reticulum membrane. The enzyme 1-acyl-sn-glycerol-3-phosphate acyltransferase converts LPA into phosphatidic acid (1,2-diacyl-sn-glycerol 3-phosphate) by esterifying an acyl-group to the sn-2 position of the glycerol backbone. Next, magnesium-dependent phosphatidate phosphatase catalyzes the conversion of phosphatidic acid into diacylglycerol. Last, the enzyme diacylglycerol O-acyltransferase synthesizes triacylglycerol from diacylglycerol and a fatty acyl-CoA.

Proteins
Glycerol-3-phosphate dehydrogenase [NAD(+)], cytoplasmic (Gpd1, Q5I0F4)

Metabolites
Coenzyme A; DG(20:0/16:1(9Z)/0:0); Dihydroxyacetone phosphate; Eicosanoyl-CoA; Erucoyl-CoA; Glycerol 3-phosphate; Hydrogen Ion; LysoPA(20:0/0:0); NAD; NADH; PA(20:0/16:1(9Z)); Palmitoleyl-CoA; Phosphate; TG(20:0/16:1(9Z)/22:1(13Z)); Water

Reactions among these elements
1. Dihydroxyacetone phosphate + NADH => Glycerol 3-phosphate + NAD; catalysed by Glycerol-3-phosphate dehydrogenase [NAD(+)], cytoplasmic
2. Eicosanoyl-CoA + Glycerol 3-phosphate => Coenzyme A + LysoPA(20:0/0:0); catalysed by Glycerol-3-phosphate acyltransferase (Gpat2)
3. LysoPA(20:0/0:0) + Palmitoleyl-CoA => Coenzyme A + PA(20:0/16:1(9Z)); catalysed by 1-Acyl-sn-glycerol-3-phosphate acyltransferase
4. PA(20:0/16:1(9Z)) + Water => DG(20:0/16:1(9Z)/0:0) + Phosphate; catalysed by Phosphatidate phosphatase
5. DG(20:0/16:1(9Z)/0:0) + Erucoyl-CoA => TG(20:0/16:1(9Z)/22:1(13Z)) + Coenzyme A; catalysed by Diacylglycerol O-acyltransferase

Pathway: De Novo Triacylglycerol Biosynthesis TG(20:0/16:1(9Z)/22:1(13Z)) (PW170676)